Pentose phosphate pathway in Bifidobacterium longum longum CCUG 52486
Subsystem of AGORA 1.03 Bifidobacterium longum longum CCUG 52486, a genome-scale metabolic model of Bifidobacterium longum longum CCUG 52486. It holds 18 reactions and 15 genes.

1. Deoxyribokinase, EC 2.7.1.15
   ATP + 2-deoxy-D-ribose => 2-deoxy-D-ribose 5-phosphate(2-) + ADP + H+  (cytosol)
   Genes: 537937.5.peg.1326 or 537937.5.peg.1469

2. Sedoheptulose 1,7-bisphosphate D-glyceraldehyde-3-phosphate-lyase, EC 4.1.2, 4.1.2.13
   Sedoheptulose 1,7-bisphosphate <=> Dihydroxyacetone phosphate + D-Erythrose 4-phosphate  (cytosol)
   Genes: 537937.5.peg.539

3. Transaldolase, EC 2.2.1.2
   Glyceraldehyde 3-phosphate + Sedoheptulose 7-phosphate <=> D-Erythrose 4-phosphate + D-Fructose 6-phosphate  (cytosol)
   Genes: 537937.5.peg.1589

4. Transketolase, EC 2.2.1.1
   D-Erythrose 4-phosphate + D-xylulose 5-phosphate(2-) <=> D-Fructose 6-phosphate + Glyceraldehyde 3-phosphate  (cytosol)
   Genes: 537937.5.peg.1590

5. phosphoketolase
   phosphate + D-xylulose 5-phosphate(2-) <=> Acetyl phosphate + Glyceraldehyde 3-phosphate + H2O  (cytosol)

6. Transketolase, EC 2.2.1.1
   alpha-D-Ribose 5-phosphate + D-xylulose 5-phosphate(2-) <=> Glyceraldehyde 3-phosphate + Sedoheptulose 7-phosphate  (cytosol)
   Genes: 537937.5.peg.1590

7. beta-D-Glucose-6-phosphateNADP+ 1-oxoreductase, EC 1.1.1.363, 1.1.1.49
   beta-D-glucose 6-phosphate + NADP+ <=> 6-phospho-D-glucono-1,5-lactone + H+ + NADPH  (cytosol)
   Genes: 537937.5.peg.445

8. Glucose 6-Phosphate Dehydrogenase, EC 1.1.1.363, 1.1.1.49
   D-Glucose 6-phosphate + NADP+ <=> 6-phospho-D-glucono-1,5-lactone + H+ + NADPH  (cytosol)
   Genes: 537937.5.peg.445

9. 6-Phosphogluconolactonase, EC 3.1.1.31
   6-phospho-D-glucono-1,5-lactone + H2O => 6-Phospho-D-gluconate + H+  (cytosol)
   Genes: 537937.5.peg.447

10. Phosphogluconate Dehydrogenase, EC 1.1.1.351, 1.1.1.44
   6-Phospho-D-gluconate + NADP+ => CO2 + NADPH + D-ribulose 5-phosphate(2-)  (cytosol)
   Genes: 537937.5.peg.448

11. Ribulose 5-Phosphate 3-Epimerase, EC 5.1.3.1
   D-ribulose 5-phosphate(2-) <=> D-xylulose 5-phosphate(2-)  (cytosol)
   Genes: 537937.5.peg.885

12. Ribose-5-Phosphate Isomerase, EC 5.3.1.6
   alpha-D-Ribose 5-phosphate <=> D-ribulose 5-phosphate(2-)  (cytosol)
   Genes: 537937.5.peg.1159

13. gluconokinase, EC 2.7.1.12
   ATP + D-gluconate => 6-Phospho-D-gluconate + ADP + H+  (cytosol)
   Genes: 537937.5.peg.606

14. Ribokinase, EC 2.7.1.15
   ATP + D-ribose => ADP + H+ + alpha-D-Ribose 5-phosphate  (cytosol)
   Genes: 537937.5.peg.1326 or 537937.5.peg.1469

15. Phosphoribosylpyrophosphate Synthetase, EC 2.7.6.1
   ATP + alpha-D-Ribose 5-phosphate <=> AMP + H+ + 5-Phospho-alpha-D-ribose 1-diphosphate  (cytosol)
   Genes: 537937.5.peg.423 or 537937.5.peg.984

16. D-Ribulokinase
   ATP + D-ribulose => ADP + H+ + D-ribulose 5-phosphate(2-)  (cytosol)
   Genes: 537937.5.peg.265

17. L-ribulokinase (L-ribulose), EC 2.7.1.16
   ATP + L-Ribulose => ADP + H+ + L-Ribulose 5-phosphate  (cytosol)
   Genes: 537937.5.peg.265

18. Xylulokinase, EC 2.7.1.17
   ATP + D-xylulose => ADP + H+ + D-xylulose 5-phosphate(2-)  (cytosol)
   Genes: 537937.5.peg.1262

Genes: 537937.5.peg.1326, 537937.5.peg.1469, 537937.5.peg.539, 537937.5.peg.445, 537937.5.peg.448, 537937.5.peg.606, 537937.5.peg.447, 537937.5.peg.423, 537937.5.peg.984, 537937.5.peg.265, 537937.5.peg.885, 537937.5.peg.1159, 537937.5.peg.1589, 537937.5.peg.1590, 537937.5.peg.1262